One subsystem of 626932.0 (lanl/friendlyNets), a genome-scale metabolic model of Alistipes indistinctus: 3 reactions and 3 genes.
The model file names no subsystems; reactions are grouped by the subsystem or pathway that their identifiers have in BiGG, VMH, KEGG or MetaCyc, so a group may be only a fragment of its pathway.

1. L-aspartate 1-carboxy-lyase (beta-alanine-forming), EC 4.1.1.11, 4.1.1.15
   L-Aspartate + H+ -> beta-Alanine + CO2  (cytosol)
   Genes: BCG53723.1

2. 3-aminopropanal:NAD+ oxidoreductase, EC 1.2.1.-, 1.2.1.19, 1.2.1.3
   NADH + 2 H+ + beta-Alanine <-> 3-Aminopropanal + H2O + NAD  (cytosol)
   Genes: BCG55056.1

3. (R)-Pantoate:beta-alanine ligase (AMP-forming), EC 6.3.2.1
   Pantoate + ATP + beta-Alanine -> PPi + AMP + 2 H+ + PAN  (cytosol)
   Genes: BCG53724.1

Genes: BCG53723.1, BCG55056.1, BCG53724.1

Subsystem: beta-Alanine metabolism